One subsystem of Pseudomonas_E_qingdaonensis_S29_bc29__testmultiplegenomes.RAST.fbamodel (TheMEMOLab/SalmonMicrobialGenomeAtlas_SMGA), a genome-scale metabolic model of an organism or community that the file does not name: 19 reactions and 24 genes.
The model file names no subsystems; reactions are grouped by the subsystem or pathway that their identifiers have in BiGG, VMH, KEGG or MetaCyc, so a group may be only a fragment of its pathway.

- NAD + 2-methyl-3-hydroxy-butyryl-CoA <-> NADH + H+ + 2-Methylacetoacetyl-CoA in the cytosol_0. (2S,3S)-3-hydroxy-2-methylbutanoyl-CoA:NAD+ oxidoreductase (EC 1.1.1.178, 1.1.1.35), encoded by Pseudomonas_E_qingdaonensis_S29_bc29__testmultiplegenomes.RAST.CDS.591 or Pseudomonas_E_qingdaonensis_S29_bc29__testmultiplegenomes.RAST.CDS.590.
- Acetyl-CoA + Propionyl-CoA <-> CoA + 2-Methylacetoacetyl-CoA in the cytosol_0. acetyl CoA propanoyl CoA 2 C acetyltransferase (EC 2.3.1.16, 2.3.1.9), encoded by Pseudomonas_E_qingdaonensis_S29_bc29__testmultiplegenomes.RAST.CDS.592 or Pseudomonas_E_qingdaonensis_S29_bc29__testmultiplegenomes.RAST.CDS.2427 or Pseudomonas_E_qingdaonensis_S29_bc29__testmultiplegenomes.RAST.CDS.2192 or Pseudomonas_E_qingdaonensis_S29_bc29__testmultiplegenomes.RAST.CDS.4036.
- Dihydrolipoamide + Isobutyryl-CoA <-> CoA + S-(2-Methylpropionyl)-dihydrolipoamide in the cytosol_0. 2 methylpropanoyl CoA enzyme N6 dihydrolipoyllysine S 2 methylpropanoyltransferase (EC 2.3.1.168), encoded by Pseudomonas_E_qingdaonensis_S29_bc29__testmultiplegenomes.RAST.CDS.2899.
- Lipoamide + 2-Methyl-1-hydroxypropyl-TPP <-> TPP + S-(2-Methylpropionyl)-dihydrolipoamide in the cytosol_0. rxn07431 (EC 1.2.4.4), encoded by (Pseudomonas_E_qingdaonensis_S29_bc29__testmultiplegenomes.RAST.CDS.2897 or Pseudomonas_E_qingdaonensis_S29_bc29__testmultiplegenomes.RAST.CDS.2896) and Pseudomonas_E_qingdaonensis_S29_bc29__testmultiplegenomes.RAST.CDS.2898.
- TPP + H+ + 3MOP -> CO2 + 2-Methyl-1-hydroxybutyl-TPP in the cytosol_0. rxn07434 (EC 1.2.4.4), encoded by (Pseudomonas_E_qingdaonensis_S29_bc29__testmultiplegenomes.RAST.CDS.2897 or Pseudomonas_E_qingdaonensis_S29_bc29__testmultiplegenomes.RAST.CDS.2896) and Pseudomonas_E_qingdaonensis_S29_bc29__testmultiplegenomes.RAST.CDS.2898.
- TPP + H+ + 3-Methyl-2-oxobutanoate -> CO2 + 2-Methyl-1-hydroxypropyl-TPP in the cytosol_0. rxn07430 (EC 1.2.4.4), encoded by (Pseudomonas_E_qingdaonensis_S29_bc29__testmultiplegenomes.RAST.CDS.2897 or Pseudomonas_E_qingdaonensis_S29_bc29__testmultiplegenomes.RAST.CDS.2896) and Pseudomonas_E_qingdaonensis_S29_bc29__testmultiplegenomes.RAST.CDS.2898.
- TPP + H+ + 4MOP -> CO2 + 3-Methyl-1-hydroxybutyl-TPP in the cytosol_0. rxn07432 (EC 1.2.4.4), encoded by (Pseudomonas_E_qingdaonensis_S29_bc29__testmultiplegenomes.RAST.CDS.2897 or Pseudomonas_E_qingdaonensis_S29_bc29__testmultiplegenomes.RAST.CDS.2896) and Pseudomonas_E_qingdaonensis_S29_bc29__testmultiplegenomes.RAST.CDS.2898.
- HMG-CoA <-> H2O + 3-Methylglutaconyl-CoA in the cytosol_0. S 3 Hydroxy 3 methylglutaryl CoA hydro lyase trans 3 methylglutaconyl CoA forming (EC 4.2.1.18), encoded by Pseudomonas_E_qingdaonensis_S29_bc29__testmultiplegenomes.RAST.CDS.2011.
- 2-Oxoglutarate + L-Isoleucine <-> L-Glutamate + 3MOP in the cytosol_0. L-Isoleucine:2-oxoglutarate aminotransferase (EC 2.6.1.42), encoded by Pseudomonas_E_qingdaonensis_S29_bc29__testmultiplegenomes.RAST.CDS.2466.
- 2-Oxoglutarate + L-Valine <-> L-Glutamate + 3-Methyl-2-oxobutanoate in the cytosol_0. L-Valine:2-oxoglutarate aminotransferase (EC 2.6.1.42, 2.6.1.6), encoded by Pseudomonas_E_qingdaonensis_S29_bc29__testmultiplegenomes.RAST.CDS.2466.
- 2-Oxoglutarate + L-Leucine <-> L-Glutamate + 4MOP in the cytosol_0. L-Leucine:2-oxoglutarate aminotransferase (EC 2.6.1.42, 2.6.1.6, 2.6.1.67), encoded by Pseudomonas_E_qingdaonensis_S29_bc29__testmultiplegenomes.RAST.CDS.2466.
- H2O + NAD + L-Leucine <-> NADH + NH3 + H+ + 4MOP in the cytosol_0. L-leucine:NAD+ oxidoreductase(deaminating) (EC 1.4.1.9), encoded by Pseudomonas_E_qingdaonensis_S29_bc29__testmultiplegenomes.RAST.CDS.5932.
- H2O + NAD + L-Valine <-> NADH + NH3 + H+ + 3-Methyl-2-oxobutanoate in the cytosol_0. L-Valine:NAD+ oxidoreductase(deaminating) (EC 1.4.1.-, 1.4.1.23, 1.4.1.9), encoded by Pseudomonas_E_qingdaonensis_S29_bc29__testmultiplegenomes.RAST.CDS.5932.
- H2O + Methacrylyl-CoA <-> (S)-3-Hydroxyisobutyryl-CoA in the cytosol_0. (S)-3-Hydroxyisobutyryl-CoA hydro-lyase (EC 4.2.1.17), encoded by Pseudomonas_E_qingdaonensis_S29_bc29__testmultiplegenomes.RAST.CDS.591 or Pseudomonas_E_qingdaonensis_S29_bc29__testmultiplegenomes.RAST.CDS.590.
- H2O + (S)-3-Hydroxyisobutyryl-CoA -> CoA + H+ + 3-Hydroxyisobutyrate in the cytosol_0. (S)-3-Hydroxyisobutyryl-CoA hydrolase (EC 3.1.2.4), encoded by Pseudomonas_E_qingdaonensis_S29_bc29__testmultiplegenomes.RAST.CDS.6205 or Pseudomonas_E_qingdaonensis_S29_bc29__testmultiplegenomes.RAST.CDS.1669.
- 2-methyl-3-hydroxy-butyryl-CoA <-> H2O + Tiglyl-CoA in the cytosol_0. (2S,3S)-3-Hydroxy-2-methylbutanoyl-CoA hydro-liase (EC 4.2.1.17), encoded by Pseudomonas_E_qingdaonensis_S29_bc29__testmultiplegenomes.RAST.CDS.591 or Pseudomonas_E_qingdaonensis_S29_bc29__testmultiplegenomes.RAST.CDS.590.
- FADH2 + Dimethylacryloyl-CoA -> FAD + H+ + Isovaleryl-CoA in the cytosol_0. 3-Methylbutanoyl-CoA:(acceptor) 2,3-oxidoreductase (EC 1.3.8.4, 1.3.99.10, 1.3.99.3), encoded by Pseudomonas_E_qingdaonensis_S29_bc29__testmultiplegenomes.RAST.CDS.2007.
- L-Alanine + 3-Oxo-2-methylpropanoate <-> Pyruvate + L-3-Amino-isobutyrate in the cytosol_0. L-Alanine:3-oxopropanoate aminotransferase (EC 2.6.1.18), encoded by Pseudomonas_E_qingdaonensis_S29_bc29__testmultiplegenomes.RAST.CDS.5165 or Pseudomonas_E_qingdaonensis_S29_bc29__testmultiplegenomes.RAST.CDS.4013.
- ATP + H2CO3 + Dimethylacryloyl-CoA -> ADP + Phosphate + H+ + 3-Methylglutaconyl-CoA in the cytosol_0. 3-Methylcrotonoyl-CoA:carbon-dioxide ligase (ADP-forming) (EC 6.4.1.4), encoded by (Pseudomonas_E_qingdaonensis_S29_bc29__testmultiplegenomes.RAST.CDS.2012 or Pseudomonas_E_qingdaonensis_S29_bc29__testmultiplegenomes.RAST.CDS.2014 or Pseudomonas_E_qingdaonensis_S29_bc29__testmultiplegenomes.RAST.CDS.2013) or (Pseudomonas_E_qingdaonensis_S29_bc29__testmultiplegenomes.RAST.CDS.2009 or Pseudomonas_E_qingdaonensis_S29_bc29__testmultiplegenomes.RAST.CDS.2008 or Pseudomonas_E_qingdaonensis_S29_bc29__testmultiplegenomes.RAST.CDS.2010).

Subsystem: Valine, leucine and isoleucine degradation